AGORA2 Desulfovibrio desulfuricans subsp desulfuricans str ATCC 27774: genome-scale metabolic model of Desulfovibrio desulfuricans subsp desulfuricans str ATCC 27774 (version 2.01)
AGORA2 reconstructs the metabolism of human-associated microbes: drafts from KBase/ModelSEED refined with the DEMETER pipeline (Heinken et al. 2023, PMID 36658342).

The model has 1558 reactions, 1537 metabolites and 818 genes. Metabolites by compartment: cytosol 1231, extracellular space 153, periplasm 153.

Subsystems (reactions, genes):
- Transport, periplasmatic: 295, 0
- Exchange/demand reaction: 168, 109
- Glycerophospholipid metabolism: 150, 47
- Fatty acid synthesis: 110, 7
- Nucleotide interconversion: 58, 41
- Xenobiotics metabolism: 36, 30
- Vitamin B12 metabolism: 30, 28
- Lipopolysaccharide biosynthesis: 29, 8
- Folate metabolism: 27, 25
- Glycolysis/gluconeogenesis: 25, 36
- Arginine and proline metabolism: 24, 31
- Valine, leucine, and isoleucine metabolism: 23, 14
- Reactions with no subsystem: 23, 14
- Cell wall biosynthesis: 22, 32
- Methionine and cysteine metabolism: 21, 18
- Peptide metabolism: 20, 4
- Ubiquinone and other terpenoid-quinone biosynthesis: 20, 12
- Glycine, serine, alanine, and threonine metabolism: 20, 33
- Lysine metabolism: 18, 19
- NAD metabolism: 17, 24
- Flavonoid, isoflavonoid, and polyphenol metabolism: 16, 11
- Terpenoid backbone biosynthesis: 15, 11
- Histidine metabolism: 14, 23
- Pyruvate metabolism: 13, 30
- Tryptophan metabolism: 13, 17
- Phenylalanine metabolism: 13, 17
- CoA synthesis: 12, 14
- Purine catabolism: 12, 12
- Miscellaneous: 12, 22
- Aminosugar metabolism: 12, 12
- Citric acid cycle: 12, 12
- Vitamin B2 metabolism: 12, 12
- Purine synthesis: 11, 13
- Thiamine metabolism: 11, 13
- Pentose phosphate pathway: 11, 15
- Glyoxylate and dicarboxylate metabolism: 11, 20
- Pyrimidine catabolism: 10, 12
- Tyrosine metabolism: 10, 31
- Fructose and mannose metabolism: 10, 15
- Glutamate metabolism: 10, 18
- Propanoate metabolism: 9, 15
- Glutathione metabolism: 8, 7
- Urea cycle: 8, 10
- Alanine and aspartate metabolism: 8, 10
- Sulfur metabolism: 7, 12
- Pyrimidine synthesis: 7, 12
- Pentose and glucuronate interconversions: 6, 8
- Heme synthesis: 6, 4
- Vitamin B6 metabolism: 5, 6
- Beta-alanine metabolism: 5, 8
- Fatty acid oxidation: 5, 8
- Nucleotide sugar metabolism: 5, 10
- Drug metabolism: 5, 1
- Unassigned: 5, 4
- Caffeine metabolism: 4, 1
- Biotin metabolism: 4, 3
- Phenylpropanoid biosynthesis: 4, 2
- Others: 4, 4
- Cholesterol metabolism: 4, 3
- O-glycan degradation: 4, 1
- Nucleotide salvage pathway: 4, 5
- Vitamin A metabolism: 4, 10
- Ascorbate and aldarate metabolism: 3, 6
- Aminobenzoate degradation: 3, 3
- Methane metabolism: 3, 5
- Inositol phosphate metabolism: 3, 5
- Starch and sucrose metabolism: 3, 4
- ROS detoxification: 3, 8
- C5-branched dibasic acid metabolism: 2, 3
- Zeatin biosynthesis: 2, 2
- N-glycan degradation: 2, 1
- Atrazine degradation: 2, 2
- Galactose metabolism: 2, 4
- Bile acid metabolism: 2, 0
- tRNA Charging: 2, 3
- Tetrahydrobiopterin metabolism: 2, 2
- Xylene degradation: 2, 1
- Histone phosphorylation: 2, 4
- Limonene and pinene degradation: 2, 2
- D-Arginine and D-ornithine metabolism: 2, 1
- Glycine, serine and threonine metabolism: 1, 1
- Plant polysaccharide degradation: 1, 1
- Benzoate degradation: 1, 1
- Toluene degradation: 1, 1
- Nicotine degradation: 1, 1
- Squalene and cholesterol synthesis: 1, 2
- Geraniol degradation: 1, 2
- Nitrogen metabolism: 1, 2
- Inorganic ion metabolism: 1, 1
- Taurine and hypotaurine metabolism: 1, 1
- Naphthalene degradation: 1, 1
- Oxalate metabolism: 1, 1
- Cyanoamino acid metabolism: 1, 2
- Oxidative phosphorylation: 1, 4
- Lipoate metabolism: 1, 1
- Carbon fixation in photosynthetic organisms: 1, 3
- Isoquinoline alkaloid biosynthesis: 1, 1
- Selenoamino acid metabolism: 1, 1
- Bile acid synthesis: 1, 7